Drug metabolism in Prevotella buccae ATCC 33574
Subsystem of AGORA2 Prevotella buccae ATCC 33574, a genome-scale metabolic model of Prevotella buccae ATCC 33574, version 2.01. It holds 6 reactions and 2 genes.
Reactions are grouped by the subsystem they have in other AGORA2 strains.

1. Chloramphenicol Microbiota nitroreduction
   Chloramphenicol + proton + Nicotinamide adenine dinucleotide phosphate - reduced ⇌ Water + Nicotinamide adenine dinucleotide phosphate + Nitrosochloramphenicol  (cytoplasm)
   Genes: 873513.3.1184.peg

2. Clonazepam Microbiota nitroreduction
   Clonazepam + 3 proton + 3 Nicotinamide adenine dinucleotide phosphate - reduced ⇌ 7-Aminoclonazepam + 2 Water + 3 Nicotinamide adenine dinucleotide phosphate  (cytoplasm)
   Genes: 873513.3.1184.peg

3. B-Galactosidase (Lactulose), Extracellular, periplasmatic
   Water + Lactulose → D-Fructose + D-Galactose  (periplasm)

4. Nitrazepam Microbiota nitroreduction
   3 proton + 3 Nicotinamide adenine dinucleotide phosphate - reduced + Nitrazepam, Benzalin, Neozepam ⇌ 7-Amino Nitrozepam + 2 Water + 3 Nicotinamide adenine dinucleotide phosphate  (cytoplasm)
   Genes: 873513.3.1184.peg

5. Pyrimidine-Nucleoside Phosphorylase (Brivudine)
   2 Brivudine + O2 + 2 hydrogenphosphate → 2 (E)-5-(2-Bromovinyl)Uracil + 2 alpha-D-Ribose 1-phosphate  (cytoplasm)
   Genes: 873513.3.1322_17.peg

6. Pyrimidine-Nucleoside Phosphorylase (Sorivudine)
   hydrogenphosphate + Sorivudine → (E)-5-(2-Bromovinyl)Uracil + alpha-D-Ribose 1-phosphate  (cytoplasm)
   Genes: 873513.3.1322_17.peg

Genes: 873513.3.1184.peg, 873513.3.1322_17.peg